halo_metacyc_kegg (Halo-GEM): benzoyl-CoA degradation III (anaerobic)
Organism: an organism that the file does not name
4 reactions and 7 genes.

- cyclohex-1-ene-1-carbonyl-CoA + H2O => 2-hydroxy-cyclohexane-1-carbonyl-CoA in the system. cyclohex-1-ene-1-carboxyl-CoA hydratase, encoded by TD01GL000569.
- 2-hydroxy-cyclohexane-1-carbonyl-CoA + NAD+ => 2-ketocyclohexane-1-carbonyl-CoA + NADH + H+ in the system. 2-hydroxycyclohexanecarboxyl-CoA dehydrogenase, encoded by TD01GL002267 or TD01GL002055.
- 3-hydroxypimeloyl-CoA + NAD+ <=> 3-oxopimeloyl-CoA + NADH + H+ in the system. 3-hydroxypimeloyl-CoA:NAD+ oxidoreductase (EC 1.1.1.259), encoded by TD01GL001327.
- 3-oxopimeloyl-CoA + CoA <=> acetyl-CoA + glutaryl-CoA in the system. 3-oxopimeloyl-CoA:CoA acetyltransferase, encoded by TD01GL001318 or TD01GL001328 or TD01GL000275.

Genes: TD01GL000569, TD01GL001327, TD01GL002267, TD01GL002055, TD01GL001318, TD01GL001328, TD01GL000275